A KEGG organism pathway
Organism: Acinetobacter chenhuanii (Prokaryotes > Bacteria > other Gammaproteobacteria > Acinetobacter)
Projected from a reference pathway through KEGG orthologs, so not all of it need apply to this organism.
Only part of this genome's gene assignments is listed here. (part 3 of 4)

Further reactions:
* UDP-3-O-(3-hydroxytetradecanoyl)-N-acetylglucosamine <=> UDP-3-O-(3-hydroxytetradecanoyl)-D-glucosamine. UDP-3-O-(3-hydroxytetradecanoyl)-N-acetylglucosamine + H2O <=> UDP-3-O-(3-hydroxytetradecanoyl)-D-glucosamine + Acetate (R04587, EC 3.5.1.108). Catalysed by UDP-3-O-[3-hydroxymyristoyl] N-acetylglucosamine deacetylase: lpxC (ABLB96_01860).
* UDP-2,3-bis(3-hydroxytetradecanoyl)glucosamine + Lipid X <=> Lipid A disaccharide. UDP-2,3-bis(3-hydroxytetradecanoyl)glucosamine + Lipid X <=> UDP + Lipid A disaccharide (R04606, EC 2.4.1.182). Catalysed by lipid-A-disaccharide synthase: lpxB (ABLB96_12240).
* Lipid A disaccharide <=> 2,3,2'3'-Tetrakis(3-hydroxytetradecanoyl)-D-glucosaminyl-1,6-beta-D-glucosamine 1,4'-bisphosphate. ATP + Lipid A disaccharide <=> ADP + 2,3,2'3'-Tetrakis(3-hydroxytetradecanoyl)-D-glucosaminyl-1,6-beta-D-glucosamine 1,4'-bisphosphate (R04657, EC 2.7.1.130). Catalysed by tetraacyldisaccharide 4'-kinase: lpxK (ABLB96_12645).
* 2-Phosphoglycolate <=> Glycolate. 2-Phosphoglycolate + H2O <=> Glycolate + Orthophosphate (R01334, EC 3.1.3.18). Catalysed by phosphoglycolate phosphatase: ABLB96_04720.
* Glycine <=> Ammonia. Glycine + Tetrahydrofolate + NAD+ <=> 5,10-Methylenetetrahydrofolate + Ammonia + CO2 + NADH + H+ (R01221, EC 1.4.1.27). Catalysed by glycine cleavage system H protein: gcvH (ABLB96_12770).
* D-Ribulose 1-phosphate <=> Glycerone phosphate. D-Ribulose 1-phosphate <=> Glycerone phosphate + Glycolaldehyde (R12696, EC 4.1.2.17). Catalysed by L-fuculose-phosphate aldolase: ABLB96_03750.
* GTP <=> 2,5-Diamino-6-(5-phospho-D-ribosylamino)pyrimidin-4(3H)-one. GTP + 4 H2O <=> Formate + 2,5-Diamino-6-(5-phospho-D-ribosylamino)pyrimidin-4(3H)-one + 2 Orthophosphate (R00425, EC 3.5.4.25). Catalysed by GTP cyclohydrolase II: ribA (ABLB96_00675); 3,4-dihydroxy 2-butanone 4-phosphate synthase / GTP cyclohydrolase II: ribBA (ABLB96_02140).
* 2,5-Diamino-6-(5-phospho-D-ribosylamino)pyrimidin-4(3H)-one <=> 5-Amino-6-(5'-phosphoribosylamino)uracil. 2,5-Diamino-6-(5-phospho-D-ribosylamino)pyrimidin-4(3H)-one + H2O <=> 5-Amino-6-(5'-phosphoribosylamino)uracil + Ammonia (R03459, EC 3.5.4.26). Catalysed by diaminohydroxyphosphoribosylaminopyrimidine deaminase / 5-amino-6-(5-phosphoribosylamino)uracil reductase: ribD (ABLB96_03790).
* 5-Amino-6-(5'-phosphoribosylamino)uracil <=> 5-Amino-6-(5'-phospho-D-ribitylamino)uracil. 5-Amino-6-(5'-phospho-D-ribitylamino)uracil + NADP+ <=> 5-Amino-6-(5'-phosphoribosylamino)uracil + NADPH + H+ (R03458, EC 1.1.1.193). Catalysed by diaminohydroxyphosphoribosylaminopyrimidine deaminase / 5-amino-6-(5-phosphoribosylamino)uracil reductase: ribD.
* D-Ribulose 5-phosphate <=> L-3,4-Dihydroxybutan-2-one 4-phosphate. D-Ribulose 5-phosphate <=> L-3,4-Dihydroxybutan-2-one 4-phosphate + Formate (R07281, EC 4.1.99.12). Catalysed by 3,4-dihydroxy 2-butanone 4-phosphate synthase / GTP cyclohydrolase II: ribBA.
* 5-Amino-6-(1-D-ribitylamino)uracil + L-3,4-Dihydroxybutan-2-one 4-phosphate <=> 6,7-Dimethyl-8-(D-ribityl)lumazine. 5-Amino-6-(1-D-ribitylamino)uracil + L-3,4-Dihydroxybutan-2-one 4-phosphate <=> 6,7-Dimethyl-8-(D-ribityl)lumazine + 2 H2O + Orthophosphate (R04457, EC 2.5.1.78). Catalysed by 6,7-dimethyl-8-ribityllumazine synthase: ribE (ABLB96_02145).
* Thiamin monophosphate <=> Thiamin diphosphate. ATP + Thiamin monophosphate <=> ADP + Thiamin diphosphate (R00617, EC 2.7.4.16). Catalysed by thiamine-monophosphate kinase: thiL (ABLB96_02155).
* 2-Polyprenyl-6-hydroxyphenol <=> 2-Polyprenyl-6-methoxyphenol. 2-Polyprenyl-6-hydroxyphenol + S-Adenosyl-L-methionine <=> 2-Polyprenyl-6-methoxyphenol + S-Adenosyl-L-homocysteine (R08769, EC 2.1.1.222). Catalysed by 2-polyprenyl-6-hydroxyphenyl methylase / 3-demethylubiquinone-9 3-methyltransferase: ubiG (ABLB96_02900).
* 2-Polyprenyl-6-methoxyphenol <=> 2-Methoxy-6-all-trans-polyprenyl-1,4-benzoquinol. 2-Polyprenyl-6-methoxyphenol + Oxygen <=> 2-Methoxy-6-all-trans-polyprenyl-1,4-benzoquinol + H2O (R12658, EC 1.14.13.-). Catalysed by 2-octaprenyl-6-methoxyphenol hydroxylase: ubiH (ABLB96_07855).
* 3-Demethylubiquinol <=> Ubiquinol. S-Adenosyl-L-methionine + 3-Demethylubiquinol <=> S-Adenosyl-L-homocysteine + Ubiquinol (R12657, EC 2.1.1.64). Catalysed by 2-polyprenyl-6-hydroxyphenyl methylase / 3-demethylubiquinone-9 3-methyltransferase: ubiG.
* Adenosyl cobinamide <=> Adenosyl cobinamide phosphate. Adenosyl cobinamide + ATP <=> Adenosyl cobinamide phosphate + ADP (R05221, EC 2.7.1.156). Catalysed by adenosylcobinamide kinase / adenosylcobinamide-phosphate guanylyltransferase: cobU (ABLB96_12300).
* Adenosyl cobinamide <=> Adenosyl cobinamide phosphate. Adenosyl cobinamide + GTP <=> Adenosyl cobinamide phosphate + GDP (R06558, EC 2.7.1.156). Catalysed by adenosylcobinamide kinase / adenosylcobinamide-phosphate guanylyltransferase: cobU.
* Adenosyl cobinamide phosphate <=> Adenosine-GDP-cobinamide. Adenosyl cobinamide phosphate + GTP <=> Adenosine-GDP-cobinamide + Diphosphate (R05222, EC 2.7.7.62). Catalysed by adenosylcobinamide kinase / adenosylcobinamide-phosphate guanylyltransferase: cobU.
* N1-(5-Phospho-alpha-D-ribosyl)-5,6-dimethylbenzimidazole <=> alpha-Ribazole. N1-(5-Phospho-alpha-D-ribosyl)-5,6-dimethylbenzimidazole + H2O <=> alpha-Ribazole + Orthophosphate (R04594, EC 3.1.3.73). Catalysed by alpha-ribazole phosphatase: ABLB96_12290.
* 5-Carboxy-2-pentenoyl-CoA <=> (3S)-3-Hydroxyadipyl-CoA. 5-Carboxy-2-pentenoyl-CoA + H2O <=> (3S)-3-Hydroxyadipyl-CoA (R06942, EC 4.2.1.17). Catalysed by 3-hydroxyacyl-CoA dehydrogenase / enoyl-CoA hydratase / 3-hydroxybutyryl-CoA epimerase: ABLB96_17890; 3-hydroxyacyl-CoA dehydrogenase / enoyl-CoA hydratase / 3-hydroxybutyryl-CoA epimerase / enoyl-CoA isomerase: fadB.
* (3S)-3-Hydroxyadipyl-CoA <=> 3-Oxoadipyl-CoA. (3S)-3-Hydroxyadipyl-CoA + NAD+ <=> 3-Oxoadipyl-CoA + NADH + H+ (R06941, EC 1.1.1.35). Catalysed by 3-hydroxyacyl-CoA dehydrogenase / enoyl-CoA hydratase / 3-hydroxybutyryl-CoA epimerase: ABLB96_17890; 3-hydroxyacyl-CoA dehydrogenase / enoyl-CoA hydratase / 3-hydroxybutyryl-CoA epimerase / enoyl-CoA isomerase: fadB.
* 3-Oxoadipyl-CoA <=> Succinyl-CoA. Succinyl-CoA + Acetyl-CoA <=> CoA + 3-Oxoadipyl-CoA (R00829, EC 2.3.1.16). Catalysed by acetyl-CoA acyltransferase: fadA.
* 3-Hydroxy-L-kynurenine <=> 3-Hydroxyanthranilate. 3-Hydroxy-L-kynurenine + H2O <=> 3-Hydroxyanthranilate + L-Alanine (R02668, EC 3.7.1.3). Catalysed by kynureninase: kynU (ABLB96_10195).
* 1-Deoxy-D-xylulose 5-phosphate <=> 2-C-Methyl-D-erythritol 4-phosphate. 2-C-Methyl-D-erythritol 4-phosphate + NADP+ <=> 1-Deoxy-D-xylulose 5-phosphate + NADPH + H+ (R05688, EC 1.1.1.267). Catalysed by 1-deoxy-D-xylulose-5-phosphate reductoisomerase: ispC (ABLB96_10110).
* 2-C-Methyl-D-erythritol 2,4-cyclodiphosphate <=> 1-Hydroxy-2-methyl-2-butenyl 4-diphosphate. 2-C-Methyl-D-erythritol 2,4-cyclodiphosphate + 2 Reduced ferredoxin <=> 1-Hydroxy-2-methyl-2-butenyl 4-diphosphate + H2O + 2 Oxidized ferredoxin (R08689, EC 1.17.7.1). Catalysed by (E)-4-hydroxy-3-methylbut-2-enyl-diphosphate synthase: ispG (ABLB96_05230).
* 2-C-Methyl-D-erythritol 2,4-cyclodiphosphate <=> 1-Hydroxy-2-methyl-2-butenyl 4-diphosphate. 1-Hydroxy-2-methyl-2-butenyl 4-diphosphate + H2O + Oxidized flavodoxin <=> 2-C-Methyl-D-erythritol 2,4-cyclodiphosphate + Reduced flavodoxin (R10859, EC 1.17.7.3). Catalysed by (E)-4-hydroxy-3-methylbut-2-enyl-diphosphate synthase: ispG.
* Pyruvate <=> L-Alanine. L-Alanine + 2-Oxoglutarate <=> Pyruvate + L-Glutamate (R00258, EC 2.6.1.2). Catalysed by alanine-synthesizing transaminase: ABLB96_13130.
* Benzoate <=> (1R,6S)-1,6-Dihydroxycyclohexa-2,4-diene-1-carboxylate. Benzoate + NADH + H+ + Oxygen <=> (1R,6S)-1,6-Dihydroxycyclohexa-2,4-diene-1-carboxylate + NAD+ (R05621, EC 1.14.12.10). Catalysed by benzoate/toluate 1,2-dioxygenase subunit alpha: benA (ABLB96_08555); benzoate/toluate 1,2-dioxygenase reductase component: benC (ABLB96_08545).
* Toluate <=> cis-1,2-Dihydroxy-4-methylcyclohexa-3,5-diene-1-carboxylate. Toluate + Oxygen + NADH + H+ <=> cis-1,2-Dihydroxy-4-methylcyclohexa-3,5-diene-1-carboxylate + NAD+ (R05290, EC 1.14.12.-). Catalysed by benzoate/toluate 1,2-dioxygenase subunit alpha: benA; benzoate/toluate 1,2-dioxygenase reductase component: benC.
* o-Toluate <=> 1,2-Dihydroxy-6-methylcyclohexa-3,5-dienecarboxylate. o-Toluate + Oxygen + NADH + H+ <=> 1,2-Dihydroxy-6-methylcyclohexa-3,5-dienecarboxylate + NAD+ (R05428, EC 1.14.12.-). Catalysed by benzoate/toluate 1,2-dioxygenase subunit alpha: benA; benzoate/toluate 1,2-dioxygenase reductase component: benC.
* m-Methylbenzoate <=> 1,6-Dihydroxy-5-methylcyclohexa-2,4-dienecarboxylate. m-Methylbenzoate + NADH + Oxygen + H+ <=> 1,6-Dihydroxy-5-methylcyclohexa-2,4-dienecarboxylate + NAD+ (R05665, EC 1.14.12.-). Catalysed by benzoate/toluate 1,2-dioxygenase subunit alpha: benA; benzoate/toluate 1,2-dioxygenase reductase component: benC.
* Indoleglycerol phosphate <=> Indole. Indoleglycerol phosphate <=> Indole + D-Glyceraldehyde 3-phosphate (R02340, EC 4.2.1.20). Catalysed by tryptophan synthase alpha chain: trpA.
* Pantetheine 4'-phosphate <=> Dephospho-CoA. ATP + Pantetheine 4'-phosphate <=> Diphosphate + Dephospho-CoA (R03035, EC 2.7.7.3). Catalysed by pantetheine-phosphate adenylyltransferase: coaD (ABLB96_06765).
* 6-Carboxy-5,6,7,8-tetrahydropterin <=> 7-Carboxy-7-carbaguanine. 6-Carboxy-5,6,7,8-tetrahydropterin <=> 7-Carboxy-7-carbaguanine + Ammonia (R10002, EC 4.3.99.3). Catalysed by 7-carboxy-7-deazaguanine synthase: queE (ABLB96_16160).
* 7-Carboxy-7-carbaguanine <=> 7-Cyano-7-carbaguanine. 2 ATP + Ammonia + 7-Carboxy-7-carbaguanine <=> 2 AMP + 2 Diphosphate + 7-Cyano-7-carbaguanine (R09978, EC 6.3.4.20). Catalysed by 7-cyano-7-deazaguanine synthase: queC (ABLB96_16165).
* 7-Cyano-7-carbaguanine <=> 7-Aminomethyl-7-carbaguanine. 7-Aminomethyl-7-carbaguanine + 2 NADP+ <=> 7-Cyano-7-carbaguanine + 2 NADPH + 2 H+ (R07605, EC 1.7.1.13). Catalysed by 7-cyano-7-deazaguanine reductase: queF (ABLB96_15205).
* 2-Dehydro-3-deoxy-D-arabino-heptonate 7-phosphate <=> 3-Dehydroquinate. 2-Dehydro-3-deoxy-D-arabino-heptonate 7-phosphate <=> 3-Dehydroquinate + Orthophosphate (R03083, EC 4.2.3.4). Catalysed by 3-dehydroquinate synthase: aroB (ABLB96_01090).
* 3-Dehydroquinate <=> 3-Dehydroshikimate. 3-Dehydroquinate <=> 3-Dehydroshikimate + H2O (R03084, EC 4.2.1.10). Catalysed by 3-dehydroquinate dehydratase I: aroD (ABLB96_10605); 3-dehydroquinate dehydratase II: aroQ (ABLB96_09915).
* Shikimate <=> Shikimate 3-phosphate. ATP + Shikimate <=> ADP + Shikimate 3-phosphate (R02412, EC 2.7.1.71). Catalysed by shikimate kinase: aroK (ABLB96_01095).
* Acetyl phosphate <=> Acetyl-CoA. Acetyl-CoA + Orthophosphate <=> CoA + Acetyl phosphate (R00230, EC 2.3.1.8). Catalysed by phosphate acetyltransferase: pta (ABLB96_05135).
* D-Glucose 1-phosphate <=> UDP-glucose. UTP + D-Glucose 1-phosphate <=> Diphosphate + UDP-glucose (R00289, EC 2.7.7.9). Catalysed by UTP--glucose-1-phosphate uridylyltransferase: galU (ABLB96_03045).
* 5,10-Methylenetetrahydrofolate <=> 5-Methyltetrahydrofolate. 5-Methyltetrahydrofolate + NAD+ <=> 5,10-Methylenetetrahydrofolate + NADH + H+ (R07168, EC 1.5.1.54). Catalysed by methylenetetrahydrofolate reductase (NADH): metF (ABLB96_15315).
* IMP <=> Inosine. IMP + H2O <=> Inosine + Orthophosphate (R01126, EC 3.1.3.5). Catalysed by 5'/3'-nucleotidase: surE.
* AMP <=> Adenosine. AMP + H2O <=> Adenosine + Orthophosphate (R00183, EC 3.1.3.5). Catalysed by 5'/3'-nucleotidase: surE.
* Adenosine <=> Inosine. Adenosine + H2O <=> Inosine + Ammonia (R01560, EC 3.5.4.4). Catalysed by adenosine deaminase: add (ABLB96_06060).
* L-Glutamine <=> Carbamoyl phosphate. 2 ATP + L-Glutamine + HCO3- + H2O <=> 2 ADP + Orthophosphate + L-Glutamate + Carbamoyl phosphate (R00575, EC 6.3.5.5). Catalysed by carbamoyl-phosphate synthase large subunit: carB (ABLB96_17030); carbamoyl-phosphate synthase small subunit: carA (ABLB96_17025).
* Orotate + 5-Phospho-alpha-D-ribose 1-diphosphate <=> Orotidine 5'-phosphate. Orotidine 5'-phosphate + Diphosphate <=> Orotate + 5-Phospho-alpha-D-ribose 1-diphosphate (R01870, EC 2.4.2.10). Catalysed by orotate phosphoribosyltransferase: pyrE (ABLB96_01910).
* Orotidine 5'-phosphate <=> UMP. Orotidine 5'-phosphate <=> UMP + CO2 (R00965, EC 4.1.1.23). Catalysed by orotidine-5'-phosphate decarboxylase: pyrF (ABLB96_12550).
* 5-Hydroxyisourate <=> 5-Hydroxy-2-oxo-4-ureido-2,5-dihydro-1H-imidazole-5-carboxylate. 5-Hydroxyisourate + H2O <=> 5-Hydroxy-2-oxo-4-ureido-2,5-dihydro-1H-imidazole-5-carboxylate (R06601, EC 3.5.2.17). Catalysed by 5-hydroxyisourate hydrolase: uraH (ABLB96_01970).
* (S)-Allantoin <=> Allantoate. (S)-Allantoin + H2O <=> Allantoate (R02425, EC 3.5.2.5). Catalysed by allantoinase: puuE (ABLB96_01960).
* Allantoate <=> Urea. Allantoate + H2O <=> (S)-Ureidoglycolate + Urea (R02422, EC 3.5.3.4). Catalysed by allantoicase: alc (ABLB96_01990).
* L-Tyrosine <=> 3-(4-Hydroxyphenyl)pyruvate. L-Tyrosine + 2-Oxoglutarate <=> 3-(4-Hydroxyphenyl)pyruvate + L-Glutamate (R00734, EC 2.6.1.9). Catalysed by histidinol-phosphate aminotransferase: hisC.
* 4-Maleylacetoacetate <=> 4-Fumarylacetoacetate (R03181, EC 5.2.1.2). Catalysed by maleylacetoacetate isomerase: maiA (ABLB96_02295).
* 4-Fumarylacetoacetate <=> Acetoacetate + Fumarate. Acetoacetate + Fumarate <=> 4-Fumarylacetoacetate + H2O (R01364, EC 3.7.1.2). Catalysed by fumarylacetoacetase: fahA (ABLB96_02290).
* Iminoaspartate <=> Quinolinate. Quinolinate + 2 H2O + Orthophosphate <=> Iminoaspartate + Glycerone phosphate (R04292, EC 2.5.1.72). Catalysed by quinolinate synthase: nadA (ABLB96_06035).
* 3-Oxopropanoate <=> Acetyl-CoA. 3-Oxopropanoate + CoA + NAD+ <=> Acetyl-CoA + CO2 + NADH + H+ (R00705, EC 1.2.1.18, 1.2.1.27). Catalysed by malonate-semialdehyde dehydrogenase (acetylating) / methylmalonate-semialdehyde dehydrogenase: ABLB96_14115.
* 3-Oxopropanoate <=> Acetyl-CoA. 3-Oxopropanoate + CoA + NADP+ <=> Acetyl-CoA + CO2 + NADPH + H+ (R00706, EC 1.2.1.18). Catalysed by malonate-semialdehyde dehydrogenase (acetylating) / methylmalonate-semialdehyde dehydrogenase: ABLB96_14115.
* GTP <=> (8S)-3',8-Cyclo-7,8-dihydroguanosine 5'-triphosphate. GTP + S-Adenosyl-L-methionine + Reduced acceptor <=> (8S)-3',8-Cyclo-7,8-dihydroguanosine 5'-triphosphate + 5'-Deoxyadenosine + L-Methionine + Acceptor (R09394, EC 4.1.99.22). Catalysed by GTP 3',8-cyclase: moaA (ABLB96_09965).
* 8-Amino-7-(carboxyamino)nonanoate <=> Dethiobiotin. 8-Amino-7-(carboxyamino)nonanoate + ATP <=> Dethiobiotin + ADP + Orthophosphate (R12934, EC 6.3.3.3). Catalysed by dethiobiotin synthetase: bioD.
* GDP <=> GTP. ATP + GDP <=> ADP + GTP (R00330, EC 2.7.4.6). Catalysed by nucleoside-diphosphate kinase: ndk.
* 3-Deoxy-D-manno-octulosonate <=> CMP-3-deoxy-D-manno-octulosonate. CTP + 3-Deoxy-D-manno-octulosonate <=> Diphosphate + CMP-3-deoxy-D-manno-octulosonate (R03351, EC 2.7.7.38). Catalysed by 3-deoxy-manno-octulosonate cytidylyltransferase (CMP-KDO synthetase): kdsB (ABLB96_12640).
* L-Glutamate <=> L-Glutamyl 5-phosphate. ATP + L-Glutamate <=> ADP + L-Glutamyl 5-phosphate (R00239, EC 2.7.2.11). Catalysed by glutamate 5-kinase: proB (ABLB96_15955).
* Sulfate <=> Adenylyl sulfate. ATP + Sulfate <=> Diphosphate + Adenylyl sulfate (R00529, EC 2.7.7.4). Catalysed by sulfate adenylyltransferase subunit 2: cysD (ABLB96_07625).
* (R)-2-Methylmalate <=> 2-Methylmaleate. (R)-2-Methylmalate <=> 2-Methylmaleate + H2O (R03896, EC 4.2.1.35). Catalysed by 3-isopropylmalate/(R)-2-methylmalate dehydratase small subunit: leuD.
* 2-Methylmaleate <=> D-erythro-3-Methylmalate. 2-Methylmaleate + H2O <=> D-erythro-3-Methylmalate (R03898, EC 4.2.1.35). Catalysed by 3-isopropylmalate/(R)-2-methylmalate dehydratase small subunit: leuD.
* D-erythro-3-Methylmalate <=> 2-Oxobutanoate. 2-Oxobutanoate + CO2 + NADH + H+ <=> D-erythro-3-Methylmalate + NAD+ (R00994, EC 1.1.1.85). Catalysed by 3-isopropylmalate dehydrogenase: leuB.
* UDP-alpha-D-galactose <=> UDP-glucose. UDP-glucose <=> UDP-alpha-D-galactose (R00291, EC 5.1.3.2). Catalysed by UDP-glucose 4-epimerase: galE (ABLB96_03060), galE (ABLB96_10025).
* sn-Glycerol 3-phosphate <=> 1-Acyl-sn-glycerol 3-phosphate. sn-Glycerol 3-phosphate + Acyl-CoA <=> 1-Acyl-sn-glycerol 3-phosphate + CoA (R00851, EC 2.3.1.15). Catalysed by glycerol-3-phosphate O-acyltransferase: plsB (ABLB96_00590).
* Chorismate <=> Prephenate (R01715, EC 5.4.99.5). Catalysed by chorismate mutase / prephenate dehydratase: pheA (ABLB96_14400).
* Prephenate <=> Phenylpyruvate. Prephenate <=> Phenylpyruvate + H2O + CO2 (R01373, EC 4.2.1.51). Catalysed by chorismate mutase / prephenate dehydratase: pheA.
* Phenylpyruvate <=> L-Phenylalanine. L-Phenylalanine + 2-Oxoglutarate <=> Phenylpyruvate + L-Glutamate (R00694, EC 2.6.1.9). Catalysed by histidinol-phosphate aminotransferase: hisC.
* 4-Aminobutanoate <=> Succinate semialdehyde. 4-Aminobutanoate + 2-Oxoglutarate <=> Succinate semialdehyde + L-Glutamate (R01648, EC 2.6.1.19). Catalysed by 4-aminobutyrate aminotransferase: gabT (ABLB96_01610).
* Phosphatidylserine <=> Phosphatidylethanolamine. Phosphatidylserine <=> Phosphatidylethanolamine + CO2 (R02055, EC 4.1.1.65). Catalysed by phosphatidylserine decarboxylase: asd (ABLB96_02100).
* L-Arogenate <=> L-Phenylalanine. L-Arogenate <=> L-Phenylalanine + H2O + CO2 (R00691, EC 4.2.1.51). Catalysed by chorismate mutase / prephenate dehydratase: pheA.
* Choline <=> Betaine aldehyde. Choline + Acceptor <=> Betaine aldehyde + Reduced acceptor (R01025, EC 1.1.99.1). Catalysed by choline dehydrogenase: betA (ABLB96_07250).
* Nitrite <=> Ammonia. Ammonia + 3 NAD+ + 2 H2O <=> Nitrite + 3 NADH + 3 H+ (R00787, EC 1.7.1.4). Catalysed by nitrite reductase [NAD(P)H] large subunit: nirD (ABLB96_09945).
* Nitrite <=> Ammonia. Ammonia + 3 NADP+ + 2 H2O <=> Nitrite + 3 NADPH + 3 H+ (R00789, EC 1.7.1.4). Catalysed by nitrite reductase [NAD(P)H] large subunit: nirD.
* Ubiquinone + NADH + H+ => Ubiquinol + NAD+. Ubiquinone + NADH + H+ + 4 H+ <=> Ubiquinol + NAD+ + 4 H+ (R11945, EC 7.1.1.2). Catalysed by NADH-quinone oxidoreductase subunit A: ndhC (ABLB96_06300); NADH-quinone oxidoreductase subunit E: nuoE (ABLB96_06315); NADH-quinone oxidoreductase subunit F: nuoF (ABLB96_06320); NADH-quinone oxidoreductase subunit H: nuoH (ABLB96_06330); NADH-quinone oxidoreductase subunit I: nuoI (ABLB96_06335); NADH-quinone oxidoreductase subunit J: nuoJ (ABLB96_06340); NADH-quinone oxidoreductase subunit K: nuoK (ABLB96_06345); NADH-quinone oxidoreductase subunit L: nuoL (ABLB96_06350); NADH-quinone oxidoreductase subunit M: nuoM (ABLB96_06355); NADH-quinone oxidoreductase subunit N: nuoN (ABLB96_06360).
* D-Ribose 5-phosphate <=> 5-Phospho-alpha-D-ribose 1-diphosphate. ATP + D-Ribose 5-phosphate <=> AMP + 5-Phospho-alpha-D-ribose 1-diphosphate (R01049, EC 2.7.6.1). Catalysed by ribose-phosphate pyrophosphokinase: ABLB96_11250.
* Anthranilate <=> Catechol. Anthranilate + Oxygen + NADH + H+ <=> Catechol + Ammonia + CO2 + NAD+ (R00823, EC 1.14.12.1). Catalysed by anthranilate 1,2-dioxygenase (deaminating, decarboxylating) large subunit: antA (ABLB96_11790).
* Anthranilate <=> Catechol. Anthranilate + Oxygen + NADPH + H+ <=> Catechol + Ammonia + CO2 + NADP+ (R00825, EC 1.14.12.1). Catalysed by anthranilate 1,2-dioxygenase (deaminating, decarboxylating) large subunit: antA.
* 2-Oxoadipate <=> Glutaryl-CoA. 2-Oxoadipate + CoA + NAD+ <=> Glutaryl-CoA + CO2 + NADH + H+ (R01933, EC 1.2.1.-). Catalysed by 2-oxoglutarate dehydrogenase E2 component (dihydrolipoamide succinyltransferase): odhB (ABLB96_17115).
* Malonyl-[acyl-carrier protein] + Hexadecanoyl-[acp] <=> 3-Oxostearoyl-[acp]. Hexadecanoyl-[acp] + Malonyl-[acyl-carrier protein] <=> 3-Oxostearoyl-[acp] + Acyl-carrier protein + CO2 (R07762, EC 2.3.1.41). Catalysed by 3-oxoacyl-[acyl-carrier-protein] synthase I: ABLB96_06855.
* (2E)-Octadecenoyl-[acp] <=> Octadecanoyl-[acyl-carrier protein]. (2E)-Octadecenoyl-[acp] + NADH + H+ <=> Octadecanoyl-[acyl-carrier protein] + NAD+ (R07765, EC 1.3.1.9). Catalysed by enoyl-[acyl-carrier protein] reductase I: ABLB96_05385.
* CoA <=> Acyl-carrier protein. CoA + Apo-[acyl-carrier protein] <=> Adenosine 3',5'-bisphosphate + Acyl-carrier protein (R01625, EC 2.7.8.-). Catalysed by 4'-phosphopantetheinyl transferase: ABLB96_05350.
* Pantetheine 4'-phosphate <=> Dephospho-CoA. Dephospho-CoA + H2O <=> Pantetheine 4'-phosphate + AMP (R03036, EC 3.6.1.9). Catalysed by nucleoside triphosphate diphosphatase: mazG (ABLB96_05630).
* (S)-3-Hydroxybutanoyl-CoA <=> (R)-3-Hydroxybutanoyl-CoA (R03276, EC 5.1.2.3). Catalysed by 3-hydroxyacyl-CoA dehydrogenase / enoyl-CoA hydratase / 3-hydroxybutyryl-CoA epimerase: ABLB96_17890; 3-hydroxyacyl-CoA dehydrogenase / enoyl-CoA hydratase / 3-hydroxybutyryl-CoA epimerase / enoyl-CoA isomerase: fadB.
* 3-Oxopropanoate <=> beta-Alanine. beta-Alanine + 2-Oxoglutarate <=> 3-Oxopropanoate + L-Glutamate (R00908, EC 2.6.1.19). Catalysed by 4-aminobutyrate aminotransferase: gabT.
* Propanoyl-CoA <=> Propanoyl phosphate. Propanoyl-CoA + Orthophosphate <=> Propanoyl phosphate + CoA (R00921, EC 2.3.1.8). Catalysed by phosphate acetyltransferase: pta.
* Propanoyl-CoA <=> 2-Methylacetoacetyl-CoA. Propanoyl-CoA + Acetyl-CoA <=> CoA + 2-Methylacetoacetyl-CoA (R00927, EC 2.3.1.16). Catalysed by acetyl-CoA acyltransferase: fadA.
* L-Glutamate <=> L-Glutamine. L-Glutamine + H2O <=> L-Glutamate + Ammonia (R00256, EC 6.3.5.5). Catalysed by carbamoyl-phosphate synthase large subunit: carB; carbamoyl-phosphate synthase small subunit: carA.
* L-Glutamate <=> D-Glutamate (R00260, EC 5.1.1.3). Catalysed by glutamate racemase: murI (ABLB96_02220), murI (ABLB96_04595).
* 2-Oxoglutarate <=> L-Glutamate. 2 L-Glutamate + NADP+ <=> L-Glutamine + 2-Oxoglutarate + NADPH + H+ (R00114, EC 1.4.1.13). Catalysed by glutamate synthase (NADPH) large chain: gltB.
* L-Glutamate <=> (S)-1-Pyrroline-5-carboxylate. (S)-1-Pyrroline-5-carboxylate + NAD+ + 2 H2O <=> L-Glutamate + NADH + H+ (R00707, EC 1.2.1.88). Catalysed by RHH-type transcriptional regulator, proline utilization regulon repressor / proline dehydrogenase / delta 1-pyrroline-5-carboxylate dehydrogenase: putA.
* 2-Oxoglutarate <=> L-Glutamate. L-Glutamate + NAD+ + H2O <=> 2-Oxoglutarate + Ammonia + NADH + H+ (R00243, EC 1.4.1.3). Catalysed by glutamate dehydrogenase (NAD(P)+): ABLB96_00815.
* L-erythro-4-Hydroxyglutamate <=> L-1-Pyrroline-3-hydroxy-5-carboxylate. L-1-Pyrroline-3-hydroxy-5-carboxylate + NAD+ + 2 H2O <=> L-erythro-4-Hydroxyglutamate + NADH + H+ (R04444, EC 1.2.1.88). Catalysed by RHH-type transcriptional regulator, proline utilization regulon repressor / proline dehydrogenase / delta 1-pyrroline-5-carboxylate dehydrogenase: putA.
* L-erythro-4-Hydroxyglutamate <=> L-1-Pyrroline-3-hydroxy-5-carboxylate. L-1-Pyrroline-3-hydroxy-5-carboxylate + NADP+ + 2 H2O <=> L-erythro-4-Hydroxyglutamate + NADPH + H+ (R04445, EC 1.2.1.88). Catalysed by RHH-type transcriptional regulator, proline utilization regulon repressor / proline dehydrogenase / delta 1-pyrroline-5-carboxylate dehydrogenase: putA.
* L-erythro-4-Hydroxyglutamate <=> L-4-Hydroxyglutamate semialdehyde. L-erythro-4-Hydroxyglutamate + NADH + H+ <=> L-4-Hydroxyglutamate semialdehyde + NAD+ + H2O (R05051, EC 1.2.1.88). Catalysed by RHH-type transcriptional regulator, proline utilization regulon repressor / proline dehydrogenase / delta 1-pyrroline-5-carboxylate dehydrogenase: putA.
* Pyruvate <=> (S)-Lactate. (S)-Lactate + 2 Ferricytochrome c <=> Pyruvate + 2 Ferrocytochrome c + 2 H+ (R00196, EC 1.1.2.3). Catalysed by L-lactate dehydrogenase (cytochrome): lldD (ABLB96_03085).
* Pyruvate <=> Acetyl-CoA. Pyruvate + CoA + NAD+ <=> Acetyl-CoA + CO2 + NADH + H+ (R00209, EC 1.2.1.104). Catalysed by pyruvate dehydrogenase E1 component: aceE (ABLB96_01845).
* Pyruvate <=> (R)-Lactate. (R)-Lactate + NAD+ <=> Pyruvate + NADH + H+ (R00704, EC 1.1.1.28). Catalysed by D-lactate dehydrogenase (quinone): dld (ABLB96_03090).
* Pyruvate <=> (R)-Lactate. (R)-Lactate + Quinone <=> Pyruvate + Hydroquinone (R11591, EC 1.1.5.12). Catalysed by D-lactate dehydrogenase (quinone): dld.
* 2-Oxoglutarate <=> Succinyl-CoA. 2-Oxoglutarate + CoA + NAD+ <=> Succinyl-CoA + CO2 + NADH + H+ (R08549, EC 1.2.1.105). Catalysed by 2-oxoglutarate dehydrogenase E2 component (dihydrolipoamide succinyltransferase): odhB.
* 2-Methylprop-2-enoyl-CoA <=> (S)-3-Hydroxyisobutyryl-CoA. 2-Methylprop-2-enoyl-CoA + H2O <=> (S)-3-Hydroxyisobutyryl-CoA (R04224, EC 4.2.1.17). Catalysed by 3-hydroxyacyl-CoA dehydrogenase / enoyl-CoA hydratase / 3-hydroxybutyryl-CoA epimerase: ABLB96_17890; 3-hydroxyacyl-CoA dehydrogenase / enoyl-CoA hydratase / 3-hydroxybutyryl-CoA epimerase / enoyl-CoA isomerase: fadB.
* (S)-3-Hydroxyisobutyrate <=> (S)-Methylmalonate semialdehyde. (S)-3-Hydroxyisobutyrate + NAD+ <=> (S)-Methylmalonate semialdehyde + NADH + H+ (R05066, EC 1.1.1.31). Catalysed by 3-hydroxyisobutyrate dehydrogenase: mmsB (ABLB96_03280).
* (S)-Methylmalonate semialdehyde <=> Propanoyl-CoA. (S)-Methylmalonate semialdehyde + CoA + NAD+ <=> Propanoyl-CoA + CO2 + NADH + H+ (R00935, EC 1.2.1.27). Catalysed by malonate-semialdehyde dehydrogenase (acetylating) / methylmalonate-semialdehyde dehydrogenase: ABLB96_14115.
* L-Phenylalanine <=> 2-Phenylacetamide. L-Phenylalanine + Oxygen <=> 2-Phenylacetamide + CO2 (R00698, EC 1.11.1.21). Catalysed by catalase-peroxidase: katG (ABLB96_04750).
* 4-Coumaryl alcohol <=> p-Hydroxyphenyl lignin (R04007, EC 1.11.1.21). Catalysed by catalase-peroxidase: katG.
* Coniferyl alcohol <=> Guaiacyl lignin (R02596, EC 1.11.1.21). Catalysed by catalase-peroxidase: katG.
* Sinapyl alcohol <=> Syringyl lignin (R03919, EC 1.11.1.21). Catalysed by catalase-peroxidase: katG.
* Itaconate <=> Itaconyl-CoA. ATP + Itaconate + CoA <=> ADP + Orthophosphate + Itaconyl-CoA (R02404, EC 6.2.1.5). Catalysed by succinyl-CoA synthetase alpha subunit: sucD; succinyl-CoA synthetase beta subunit: sucC.
* GTP <=> GMP. GTP + H2O <=> GMP + Diphosphate (R00426, EC 3.6.1.9). Catalysed by nucleoside triphosphate diphosphatase: mazG.
* Guanosine 3'-diphosphate 5'-triphosphate <=> Guanosine 3',5'-bis(diphosphate). Guanosine 3'-diphosphate 5'-triphosphate + H2O <=> Guanosine 3',5'-bis(diphosphate) + Orthophosphate (R03409, EC 3.6.1.11, 3.6.1.40). Catalysed by exopolyphosphatase / guanosine-5'-triphosphate,3'-diphosphate pyrophosphatase: ppx (ABLB96_05770).
* Guanine <=> GMP. GMP + Diphosphate <=> Guanine + 5-Phospho-alpha-D-ribose 1-diphosphate (R01229, EC 2.4.2.8). Catalysed by hypoxanthine phosphoribosyltransferase: hpt (ABLB96_02670).

This pathway is Metabolic pathways - Acinetobacter chenhuanii.
KEGG pathway achu01100
